Reactions with no subsystem in Komagataella phaffii GS115 (part 103 of 115)
Subsystem of modelPP_PH20 (edkerk/pcSecYeastSpecies), a genome-scale metabolic model of Komagataella phaffii GS115. It holds 18090 reactions and 849 genes.

17076. r_AT250_GQ_6804378_peptide_translation
   10206 H2O + 5103 ATP + 5103 GTP + 65 L-Tyrosyl-tRNA(Tyr) + 179 L-Alanyl-tRNA(Ala) + 85 L-Arginyl-tRNA(Arg) + 182 L-Asparaginyl-tRNA(Asn) + 2 L-Cysteinyl-tRNA(Cys) + 253 L-Glutaminyl-tRNA(Gln) + 112 Glycyl-tRNA(Gly) + 76 L-Histidyl-tRNA(His) + 91 L-Isoleucyl-tRNA(Ile) + 148 L-Leucyl-tRNA(Leu) + 115 L-Lysine-tRNA (Lys) + 30 L-Methionyl-tRNA (Met) + 67 L-Phenylalanyl-tRNA(Phe) + 259 L-Prolyl-tRNA(Pro) + 274 L-Seryl-tRNA(Ser) + 157 L-Threonyl-tRNA(Thr) + 22 L-Tryptophanyl-tRNA(Trp) + 150 L-Valyl-tRNA(Val) + 135 L-Aspartyl-tRNA(Asp) + 149 L-Glutamyl-tRNA(Glu) -> 10206 H+ + 10206 Phosphate + 5103 ADP + 5103 GDP + 65 tRNA(Tyr) + 179 tRNA(Ala) + 85 tRNA(Arg) + 182 tRNA(Asn) + 2 tRNA(Cys) + 253 tRNA(Gln) + 112 tRNA(Gly) + 76 tRNA(His) + 91 tRNA(Ile) + 148 tRNA(Leu) + 115 tRNA(Lys) + 30 tRNA(Met) + 67 tRNA(Phe) + 259 tRNA(Pro) + 274 tRNA(Ser) + 157 tRNA(Thr) + 22 tRNA(Trp) + 150 tRNA(Val) + 135 tRNA(Asp) + 149 tRNA (Glu) + AT250_GQ_6804378_peptide  (cytoplasm)

17077. r_AT250_GQ_6805290_peptide_translation
   3374 H2O + 1687 ATP + 1687 GTP + 31 L-Tyrosyl-tRNA(Tyr) + 37 L-Alanyl-tRNA(Ala) + 18 L-Arginyl-tRNA(Arg) + 54 L-Asparaginyl-tRNA(Asn) + 13 L-Cysteinyl-tRNA(Cys) + 30 L-Glutaminyl-tRNA(Gln) + 45 Glycyl-tRNA(Gly) + 21 L-Histidyl-tRNA(His) + 57 L-Isoleucyl-tRNA(Ile) + 124 L-Leucyl-tRNA(Leu) + 39 L-Lysine-tRNA (Lys) + 18 L-Methionyl-tRNA (Met) + 67 L-Phenylalanyl-tRNA(Phe) + 27 L-Prolyl-tRNA(Pro) + 86 L-Seryl-tRNA(Ser) + 40 L-Threonyl-tRNA(Thr) + 14 L-Tryptophanyl-tRNA(Trp) + 51 L-Valyl-tRNA(Val) + 39 L-Aspartyl-tRNA(Asp) + 32 L-Glutamyl-tRNA(Glu) -> 3374 H+ + 3374 Phosphate + 1687 ADP + 1687 GDP + 31 tRNA(Tyr) + 37 tRNA(Ala) + 18 tRNA(Arg) + 54 tRNA(Asn) + 13 tRNA(Cys) + 30 tRNA(Gln) + 45 tRNA(Gly) + 21 tRNA(His) + 57 tRNA(Ile) + 124 tRNA(Leu) + 39 tRNA(Lys) + 18 tRNA(Met) + 67 tRNA(Phe) + 27 tRNA(Pro) + 86 tRNA(Ser) + 40 tRNA(Thr) + 14 tRNA(Trp) + 51 tRNA(Val) + 39 tRNA(Asp) + 32 tRNA (Glu) + AT250_GQ_6805290_peptide  (cytoplasm)

17078. r_PAS_FragB_0027_peptide_translation
   3606 H2O + 1803 ATP + 1803 GTP + 26 L-Tyrosyl-tRNA(Tyr) + 40 L-Alanyl-tRNA(Ala) + 32 L-Arginyl-tRNA(Arg) + 43 L-Asparaginyl-tRNA(Asn) + 11 L-Cysteinyl-tRNA(Cys) + 31 L-Glutaminyl-tRNA(Gln) + 34 Glycyl-tRNA(Gly) + 11 L-Histidyl-tRNA(His) + 61 L-Isoleucyl-tRNA(Ile) + 111 L-Leucyl-tRNA(Leu) + 78 L-Lysine-tRNA (Lys) + 24 L-Methionyl-tRNA (Met) + 38 L-Phenylalanyl-tRNA(Phe) + 32 L-Prolyl-tRNA(Pro) + 86 L-Seryl-tRNA(Ser) + 40 L-Threonyl-tRNA(Thr) + 7 L-Tryptophanyl-tRNA(Trp) + 56 L-Valyl-tRNA(Val) + 64 L-Aspartyl-tRNA(Asp) + 76 L-Glutamyl-tRNA(Glu) -> 3606 H+ + 3606 Phosphate + 1803 ADP + 1803 GDP + 26 tRNA(Tyr) + 40 tRNA(Ala) + 32 tRNA(Arg) + 43 tRNA(Asn) + 11 tRNA(Cys) + 31 tRNA(Gln) + 34 tRNA(Gly) + 11 tRNA(His) + 61 tRNA(Ile) + 111 tRNA(Leu) + 78 tRNA(Lys) + 24 tRNA(Met) + 38 tRNA(Phe) + 32 tRNA(Pro) + 86 tRNA(Ser) + 40 tRNA(Thr) + 7 tRNA(Trp) + 56 tRNA(Val) + 64 tRNA(Asp) + 76 tRNA (Glu) + PAS_FragB_0027_peptide  (cytoplasm)

17079. r_PAS_FragB_0049_peptide_translation
   2994 H2O + 1497 ATP + 1497 GTP + 35 L-Tyrosyl-tRNA(Tyr) + 41 L-Alanyl-tRNA(Ala) + 33 L-Arginyl-tRNA(Arg) + 35 L-Asparaginyl-tRNA(Asn) + 9 L-Cysteinyl-tRNA(Cys) + 50 L-Glutaminyl-tRNA(Gln) + 25 Glycyl-tRNA(Gly) + 25 L-Histidyl-tRNA(His) + 41 L-Isoleucyl-tRNA(Ile) + 51 L-Leucyl-tRNA(Leu) + 39 L-Lysine-tRNA (Lys) + 12 L-Methionyl-tRNA (Met) + 17 L-Phenylalanyl-tRNA(Phe) + 76 L-Prolyl-tRNA(Pro) + 82 L-Seryl-tRNA(Ser) + 37 L-Threonyl-tRNA(Thr) + 4 L-Tryptophanyl-tRNA(Trp) + 39 L-Valyl-tRNA(Val) + 47 L-Aspartyl-tRNA(Asp) + 50 L-Glutamyl-tRNA(Glu) -> 2994 H+ + 2994 Phosphate + 1497 ADP + 1497 GDP + 35 tRNA(Tyr) + 41 tRNA(Ala) + 33 tRNA(Arg) + 35 tRNA(Asn) + 9 tRNA(Cys) + 50 tRNA(Gln) + 25 tRNA(Gly) + 25 tRNA(His) + 41 tRNA(Ile) + 51 tRNA(Leu) + 39 tRNA(Lys) + 12 tRNA(Met) + 17 tRNA(Phe) + 76 tRNA(Pro) + 82 tRNA(Ser) + 37 tRNA(Thr) + 4 tRNA(Trp) + 39 tRNA(Val) + 47 tRNA(Asp) + 50 tRNA (Glu) + PAS_FragB_0049_peptide  (cytoplasm)

17080. r_PAS_FragB_0071_peptide_translation
   2358 H2O + 1179 ATP + 1179 GTP + 17 L-Tyrosyl-tRNA(Tyr) + 46 L-Alanyl-tRNA(Ala) + 24 L-Arginyl-tRNA(Arg) + 24 L-Asparaginyl-tRNA(Asn) + 6 L-Cysteinyl-tRNA(Cys) + 16 L-Glutaminyl-tRNA(Gln) + 36 Glycyl-tRNA(Gly) + 15 L-Histidyl-tRNA(His) + 45 L-Isoleucyl-tRNA(Ile) + 73 L-Leucyl-tRNA(Leu) + 18 L-Lysine-tRNA (Lys) + 12 L-Methionyl-tRNA (Met) + 39 L-Phenylalanyl-tRNA(Phe) + 19 L-Prolyl-tRNA(Pro) + 56 L-Seryl-tRNA(Ser) + 34 L-Threonyl-tRNA(Thr) + 15 L-Tryptophanyl-tRNA(Trp) + 44 L-Valyl-tRNA(Val) + 18 L-Aspartyl-tRNA(Asp) + 32 L-Glutamyl-tRNA(Glu) -> 2358 H+ + 2358 Phosphate + 1179 ADP + 1179 GDP + 17 tRNA(Tyr) + 46 tRNA(Ala) + 24 tRNA(Arg) + 24 tRNA(Asn) + 6 tRNA(Cys) + 16 tRNA(Gln) + 36 tRNA(Gly) + 15 tRNA(His) + 45 tRNA(Ile) + 73 tRNA(Leu) + 18 tRNA(Lys) + 12 tRNA(Met) + 39 tRNA(Phe) + 19 tRNA(Pro) + 56 tRNA(Ser) + 34 tRNA(Thr) + 15 tRNA(Trp) + 44 tRNA(Val) + 18 tRNA(Asp) + 32 tRNA (Glu) + PAS_FragB_0071_peptide  (cytoplasm)

17081. r_PAS_chr1-1_0011_peptide_translation
   2114 H2O + 1057 ATP + 1057 GTP + 21 L-Tyrosyl-tRNA(Tyr) + 21 L-Alanyl-tRNA(Ala) + 16 L-Arginyl-tRNA(Arg) + 38 L-Asparaginyl-tRNA(Asn) + 12 L-Cysteinyl-tRNA(Cys) + 27 L-Glutaminyl-tRNA(Gln) + 27 Glycyl-tRNA(Gly) + 11 L-Histidyl-tRNA(His) + 35 L-Isoleucyl-tRNA(Ile) + 59 L-Leucyl-tRNA(Leu) + 38 L-Lysine-tRNA (Lys) + 4 L-Methionyl-tRNA (Met) + 25 L-Phenylalanyl-tRNA(Phe) + 19 L-Prolyl-tRNA(Pro) + 38 L-Seryl-tRNA(Ser) + 22 L-Threonyl-tRNA(Thr) + 7 L-Tryptophanyl-tRNA(Trp) + 31 L-Valyl-tRNA(Val) + 42 L-Aspartyl-tRNA(Asp) + 35 L-Glutamyl-tRNA(Glu) -> 2114 H+ + 2114 Phosphate + 1057 ADP + 1057 GDP + 21 tRNA(Tyr) + 21 tRNA(Ala) + 16 tRNA(Arg) + 38 tRNA(Asn) + 12 tRNA(Cys) + 27 tRNA(Gln) + 27 tRNA(Gly) + 11 tRNA(His) + 35 tRNA(Ile) + 59 tRNA(Leu) + 38 tRNA(Lys) + 4 tRNA(Met) + 25 tRNA(Phe) + 19 tRNA(Pro) + 38 tRNA(Ser) + 22 tRNA(Thr) + 7 tRNA(Trp) + 31 tRNA(Val) + 42 tRNA(Asp) + 35 tRNA (Glu) + PAS_chr1-1_0011_peptide  (cytoplasm)

17082. r_PAS_chr1-1_0023_peptide_translation
   262 H2O + 131 ATP + 131 GTP + 3 L-Tyrosyl-tRNA(Tyr) + L-Alanyl-tRNA(Ala) + 2 L-Arginyl-tRNA(Arg) + L-Cysteinyl-tRNA(Cys) + 2 L-Glutaminyl-tRNA(Gln) + 5 Glycyl-tRNA(Gly) + L-Histidyl-tRNA(His) + 6 L-Isoleucyl-tRNA(Ile) + 5 L-Leucyl-tRNA(Leu) + 8 L-Lysine-tRNA (Lys) + 4 L-Methionyl-tRNA (Met) + 3 L-Phenylalanyl-tRNA(Phe) + 3 L-Prolyl-tRNA(Pro) + 4 L-Seryl-tRNA(Ser) + 2 L-Threonyl-tRNA(Thr) + 11 L-Valyl-tRNA(Val) + L-Aspartyl-tRNA(Asp) + 3 L-Glutamyl-tRNA(Glu) -> 262 H+ + 262 Phosphate + 131 ADP + 131 GDP + 3 tRNA(Tyr) + tRNA(Ala) + 2 tRNA(Arg) + tRNA(Cys) + 2 tRNA(Gln) + 5 tRNA(Gly) + tRNA(His) + 6 tRNA(Ile) + 5 tRNA(Leu) + 8 tRNA(Lys) + 4 tRNA(Met) + 3 tRNA(Phe) + 3 tRNA(Pro) + 4 tRNA(Ser) + 2 tRNA(Thr) + 11 tRNA(Val) + tRNA(Asp) + 3 tRNA (Glu) + PAS_chr1-1_0023_peptide  (cytoplasm)

17083. r_PAS_chr1-1_0035_peptide_translation
   2822 H2O + 1411 ATP + 1411 GTP + 20 L-Tyrosyl-tRNA(Tyr) + 32 L-Alanyl-tRNA(Ala) + 33 L-Arginyl-tRNA(Arg) + 52 L-Asparaginyl-tRNA(Asn) + 4 L-Cysteinyl-tRNA(Cys) + 44 L-Glutaminyl-tRNA(Gln) + 24 Glycyl-tRNA(Gly) + 19 L-Histidyl-tRNA(His) + 43 L-Isoleucyl-tRNA(Ile) + 70 L-Leucyl-tRNA(Leu) + 32 L-Lysine-tRNA (Lys) + 6 L-Methionyl-tRNA (Met) + 28 L-Phenylalanyl-tRNA(Phe) + 45 L-Prolyl-tRNA(Pro) + 82 L-Seryl-tRNA(Ser) + 31 L-Threonyl-tRNA(Thr) + 2 L-Tryptophanyl-tRNA(Trp) + 51 L-Valyl-tRNA(Val) + 34 L-Aspartyl-tRNA(Asp) + 53 L-Glutamyl-tRNA(Glu) -> 2822 H+ + 2822 Phosphate + 1411 ADP + 1411 GDP + 20 tRNA(Tyr) + 32 tRNA(Ala) + 33 tRNA(Arg) + 52 tRNA(Asn) + 4 tRNA(Cys) + 44 tRNA(Gln) + 24 tRNA(Gly) + 19 tRNA(His) + 43 tRNA(Ile) + 70 tRNA(Leu) + 32 tRNA(Lys) + 6 tRNA(Met) + 28 tRNA(Phe) + 45 tRNA(Pro) + 82 tRNA(Ser) + 31 tRNA(Thr) + 2 tRNA(Trp) + 51 tRNA(Val) + 34 tRNA(Asp) + 53 tRNA (Glu) + PAS_chr1-1_0035_peptide  (cytoplasm)

17084. r_PAS_chr1-1_0036_peptide_translation
   2130 H2O + 1065 ATP + 1065 GTP + 12 L-Tyrosyl-tRNA(Tyr) + 47 L-Alanyl-tRNA(Ala) + 21 L-Arginyl-tRNA(Arg) + 22 L-Asparaginyl-tRNA(Asn) + 2 L-Cysteinyl-tRNA(Cys) + 18 L-Glutaminyl-tRNA(Gln) + 36 Glycyl-tRNA(Gly) + 8 L-Histidyl-tRNA(His) + 40 L-Isoleucyl-tRNA(Ile) + 44 L-Leucyl-tRNA(Leu) + 35 L-Lysine-tRNA (Lys) + 3 L-Methionyl-tRNA (Met) + 23 L-Phenylalanyl-tRNA(Phe) + 19 L-Prolyl-tRNA(Pro) + 38 L-Seryl-tRNA(Ser) + 35 L-Threonyl-tRNA(Thr) + 46 L-Valyl-tRNA(Val) + 33 L-Aspartyl-tRNA(Asp) + 50 L-Glutamyl-tRNA(Glu) -> 2130 H+ + 2130 Phosphate + 1065 ADP + 1065 GDP + 12 tRNA(Tyr) + 47 tRNA(Ala) + 21 tRNA(Arg) + 22 tRNA(Asn) + 2 tRNA(Cys) + 18 tRNA(Gln) + 36 tRNA(Gly) + 8 tRNA(His) + 40 tRNA(Ile) + 44 tRNA(Leu) + 35 tRNA(Lys) + 3 tRNA(Met) + 23 tRNA(Phe) + 19 tRNA(Pro) + 38 tRNA(Ser) + 35 tRNA(Thr) + 46 tRNA(Val) + 33 tRNA(Asp) + 50 tRNA (Glu) + PAS_chr1-1_0036_peptide  (cytoplasm)

17085. r_PAS_chr1-1_0048_peptide_translation
   2982 H2O + 1491 ATP + 1491 GTP + 26 L-Tyrosyl-tRNA(Tyr) + 52 L-Alanyl-tRNA(Ala) + 33 L-Arginyl-tRNA(Arg) + 24 L-Asparaginyl-tRNA(Asn) + 15 L-Cysteinyl-tRNA(Cys) + 47 L-Glutaminyl-tRNA(Gln) + 39 Glycyl-tRNA(Gly) + 15 L-Histidyl-tRNA(His) + 47 L-Isoleucyl-tRNA(Ile) + 80 L-Leucyl-tRNA(Leu) + 41 L-Lysine-tRNA (Lys) + 16 L-Methionyl-tRNA (Met) + 43 L-Phenylalanyl-tRNA(Phe) + 30 L-Prolyl-tRNA(Pro) + 61 L-Seryl-tRNA(Ser) + 45 L-Threonyl-tRNA(Thr) + 5 L-Tryptophanyl-tRNA(Trp) + 44 L-Valyl-tRNA(Val) + 40 L-Aspartyl-tRNA(Asp) + 42 L-Glutamyl-tRNA(Glu) -> 2982 H+ + 2982 Phosphate + 1491 ADP + 1491 GDP + 26 tRNA(Tyr) + 52 tRNA(Ala) + 33 tRNA(Arg) + 24 tRNA(Asn) + 15 tRNA(Cys) + 47 tRNA(Gln) + 39 tRNA(Gly) + 15 tRNA(His) + 47 tRNA(Ile) + 80 tRNA(Leu) + 41 tRNA(Lys) + 16 tRNA(Met) + 43 tRNA(Phe) + 30 tRNA(Pro) + 61 tRNA(Ser) + 45 tRNA(Thr) + 5 tRNA(Trp) + 44 tRNA(Val) + 40 tRNA(Asp) + 42 tRNA (Glu) + PAS_chr1-1_0048_peptide  (cytoplasm)

17086. r_PAS_chr1-1_0084_peptide_translation
   2122 H2O + 1061 ATP + 1061 GTP + 15 L-Tyrosyl-tRNA(Tyr) + 21 L-Alanyl-tRNA(Ala) + 19 L-Arginyl-tRNA(Arg) + 19 L-Asparaginyl-tRNA(Asn) + 4 L-Cysteinyl-tRNA(Cys) + 29 L-Glutaminyl-tRNA(Gln) + 19 Glycyl-tRNA(Gly) + 14 L-Histidyl-tRNA(His) + 41 L-Isoleucyl-tRNA(Ile) + 55 L-Leucyl-tRNA(Leu) + 37 L-Lysine-tRNA (Lys) + 6 L-Methionyl-tRNA (Met) + 34 L-Phenylalanyl-tRNA(Phe) + 30 L-Prolyl-tRNA(Pro) + 45 L-Seryl-tRNA(Ser) + 26 L-Threonyl-tRNA(Thr) + 6 L-Tryptophanyl-tRNA(Trp) + 26 L-Valyl-tRNA(Val) + 35 L-Aspartyl-tRNA(Asp) + 49 L-Glutamyl-tRNA(Glu) -> 2122 H+ + 2122 Phosphate + 1061 ADP + 1061 GDP + 15 tRNA(Tyr) + 21 tRNA(Ala) + 19 tRNA(Arg) + 19 tRNA(Asn) + 4 tRNA(Cys) + 29 tRNA(Gln) + 19 tRNA(Gly) + 14 tRNA(His) + 41 tRNA(Ile) + 55 tRNA(Leu) + 37 tRNA(Lys) + 6 tRNA(Met) + 34 tRNA(Phe) + 30 tRNA(Pro) + 45 tRNA(Ser) + 26 tRNA(Thr) + 6 tRNA(Trp) + 26 tRNA(Val) + 35 tRNA(Asp) + 49 tRNA (Glu) + PAS_chr1-1_0084_peptide  (cytoplasm)

17087. r_PAS_chr1-1_0123_peptide_translation
   3874 H2O + 1937 ATP + 1937 GTP + 43 L-Tyrosyl-tRNA(Tyr) + 65 L-Alanyl-tRNA(Ala) + 40 L-Arginyl-tRNA(Arg) + 32 L-Asparaginyl-tRNA(Asn) + 8 L-Cysteinyl-tRNA(Cys) + 23 L-Glutaminyl-tRNA(Gln) + 80 Glycyl-tRNA(Gly) + 26 L-Histidyl-tRNA(His) + 66 L-Isoleucyl-tRNA(Ile) + 118 L-Leucyl-tRNA(Leu) + 35 L-Lysine-tRNA (Lys) + 17 L-Methionyl-tRNA (Met) + 57 L-Phenylalanyl-tRNA(Phe) + 44 L-Prolyl-tRNA(Pro) + 75 L-Seryl-tRNA(Ser) + 57 L-Threonyl-tRNA(Thr) + 21 L-Tryptophanyl-tRNA(Trp) + 81 L-Valyl-tRNA(Val) + 42 L-Aspartyl-tRNA(Asp) + 38 L-Glutamyl-tRNA(Glu) -> 3874 H+ + 3874 Phosphate + 1937 ADP + 1937 GDP + 43 tRNA(Tyr) + 65 tRNA(Ala) + 40 tRNA(Arg) + 32 tRNA(Asn) + 8 tRNA(Cys) + 23 tRNA(Gln) + 80 tRNA(Gly) + 26 tRNA(His) + 66 tRNA(Ile) + 118 tRNA(Leu) + 35 tRNA(Lys) + 17 tRNA(Met) + 57 tRNA(Phe) + 44 tRNA(Pro) + 75 tRNA(Ser) + 57 tRNA(Thr) + 21 tRNA(Trp) + 81 tRNA(Val) + 42 tRNA(Asp) + 38 tRNA (Glu) + PAS_chr1-1_0123_peptide  (cytoplasm)

17088. r_PAS_chr1-1_0150_peptide_translation
   2278 H2O + 1139 ATP + 1139 GTP + 19 L-Tyrosyl-tRNA(Tyr) + 14 L-Alanyl-tRNA(Ala) + 16 L-Arginyl-tRNA(Arg) + 53 L-Asparaginyl-tRNA(Asn) + 5 L-Cysteinyl-tRNA(Cys) + 27 L-Glutaminyl-tRNA(Gln) + 16 Glycyl-tRNA(Gly) + 12 L-Histidyl-tRNA(His) + 40 L-Isoleucyl-tRNA(Ile) + 80 L-Leucyl-tRNA(Leu) + 41 L-Lysine-tRNA (Lys) + 13 L-Methionyl-tRNA (Met) + 26 L-Phenylalanyl-tRNA(Phe) + 22 L-Prolyl-tRNA(Pro) + 46 L-Seryl-tRNA(Ser) + 29 L-Threonyl-tRNA(Thr) + 3 L-Tryptophanyl-tRNA(Trp) + 36 L-Valyl-tRNA(Val) + 35 L-Aspartyl-tRNA(Asp) + 36 L-Glutamyl-tRNA(Glu) -> 2278 H+ + 2278 Phosphate + 1139 ADP + 1139 GDP + 19 tRNA(Tyr) + 14 tRNA(Ala) + 16 tRNA(Arg) + 53 tRNA(Asn) + 5 tRNA(Cys) + 27 tRNA(Gln) + 16 tRNA(Gly) + 12 tRNA(His) + 40 tRNA(Ile) + 80 tRNA(Leu) + 41 tRNA(Lys) + 13 tRNA(Met) + 26 tRNA(Phe) + 22 tRNA(Pro) + 46 tRNA(Ser) + 29 tRNA(Thr) + 3 tRNA(Trp) + 36 tRNA(Val) + 35 tRNA(Asp) + 36 tRNA (Glu) + PAS_chr1-1_0150_peptide  (cytoplasm)

17089. r_PAS_chr1-1_0180_peptide_translation
   766 H2O + 383 ATP + 383 GTP + 5 L-Tyrosyl-tRNA(Tyr) + 9 L-Alanyl-tRNA(Ala) + 10 L-Arginyl-tRNA(Arg) + 7 L-Asparaginyl-tRNA(Asn) + L-Cysteinyl-tRNA(Cys) + 7 L-Glutaminyl-tRNA(Gln) + 14 Glycyl-tRNA(Gly) + 5 L-Histidyl-tRNA(His) + 8 L-Isoleucyl-tRNA(Ile) + 29 L-Leucyl-tRNA(Leu) + 11 L-Lysine-tRNA (Lys) + 4 L-Methionyl-tRNA (Met) + 7 L-Phenylalanyl-tRNA(Phe) + 6 L-Prolyl-tRNA(Pro) + 9 L-Seryl-tRNA(Ser) + 12 L-Threonyl-tRNA(Thr) + 6 L-Tryptophanyl-tRNA(Trp) + 15 L-Valyl-tRNA(Val) + 11 L-Aspartyl-tRNA(Asp) + 15 L-Glutamyl-tRNA(Glu) -> 766 H+ + 766 Phosphate + 383 ADP + 383 GDP + 5 tRNA(Tyr) + 9 tRNA(Ala) + 10 tRNA(Arg) + 7 tRNA(Asn) + tRNA(Cys) + 7 tRNA(Gln) + 14 tRNA(Gly) + 5 tRNA(His) + 8 tRNA(Ile) + 29 tRNA(Leu) + 11 tRNA(Lys) + 4 tRNA(Met) + 7 tRNA(Phe) + 6 tRNA(Pro) + 9 tRNA(Ser) + 12 tRNA(Thr) + 6 tRNA(Trp) + 15 tRNA(Val) + 11 tRNA(Asp) + 15 tRNA (Glu) + PAS_chr1-1_0180_peptide  (cytoplasm)

17090. r_PAS_chr1-1_0181_peptide_translation
   3618 H2O + 1809 ATP + 1809 GTP + 35 L-Tyrosyl-tRNA(Tyr) + 74 L-Alanyl-tRNA(Ala) + 24 L-Arginyl-tRNA(Arg) + 46 L-Asparaginyl-tRNA(Asn) + 5 L-Cysteinyl-tRNA(Cys) + 21 L-Glutaminyl-tRNA(Gln) + 43 Glycyl-tRNA(Gly) + 18 L-Histidyl-tRNA(His) + 44 L-Isoleucyl-tRNA(Ile) + 85 L-Leucyl-tRNA(Leu) + 61 L-Lysine-tRNA (Lys) + 4 L-Methionyl-tRNA (Met) + 39 L-Phenylalanyl-tRNA(Phe) + 35 L-Prolyl-tRNA(Pro) + 80 L-Seryl-tRNA(Ser) + 47 L-Threonyl-tRNA(Thr) + 19 L-Tryptophanyl-tRNA(Trp) + 86 L-Valyl-tRNA(Val) + 70 L-Aspartyl-tRNA(Asp) + 68 L-Glutamyl-tRNA(Glu) -> 3618 H+ + 3618 Phosphate + 1809 ADP + 1809 GDP + 35 tRNA(Tyr) + 74 tRNA(Ala) + 24 tRNA(Arg) + 46 tRNA(Asn) + 5 tRNA(Cys) + 21 tRNA(Gln) + 43 tRNA(Gly) + 18 tRNA(His) + 44 tRNA(Ile) + 85 tRNA(Leu) + 61 tRNA(Lys) + 4 tRNA(Met) + 39 tRNA(Phe) + 35 tRNA(Pro) + 80 tRNA(Ser) + 47 tRNA(Thr) + 19 tRNA(Trp) + 86 tRNA(Val) + 70 tRNA(Asp) + 68 tRNA (Glu) + PAS_chr1-1_0181_peptide  (cytoplasm)

17091. r_PAS_chr1-1_0237_peptide_translation
   1494 H2O + 747 ATP + 747 GTP + 5 L-Tyrosyl-tRNA(Tyr) + 18 L-Alanyl-tRNA(Ala) + 13 L-Arginyl-tRNA(Arg) + 16 L-Asparaginyl-tRNA(Asn) + 6 L-Cysteinyl-tRNA(Cys) + 14 L-Glutaminyl-tRNA(Gln) + 21 Glycyl-tRNA(Gly) + 9 L-Histidyl-tRNA(His) + 28 L-Isoleucyl-tRNA(Ile) + 46 L-Leucyl-tRNA(Leu) + 26 L-Lysine-tRNA (Lys) + 6 L-Methionyl-tRNA (Met) + 17 L-Phenylalanyl-tRNA(Phe) + 14 L-Prolyl-tRNA(Pro) + 33 L-Seryl-tRNA(Ser) + 17 L-Threonyl-tRNA(Thr) + 2 L-Tryptophanyl-tRNA(Trp) + 23 L-Valyl-tRNA(Val) + 23 L-Aspartyl-tRNA(Asp) + 36 L-Glutamyl-tRNA(Glu) -> 1494 H+ + 1494 Phosphate + 747 ADP + 747 GDP + 5 tRNA(Tyr) + 18 tRNA(Ala) + 13 tRNA(Arg) + 16 tRNA(Asn) + 6 tRNA(Cys) + 14 tRNA(Gln) + 21 tRNA(Gly) + 9 tRNA(His) + 28 tRNA(Ile) + 46 tRNA(Leu) + 26 tRNA(Lys) + 6 tRNA(Met) + 17 tRNA(Phe) + 14 tRNA(Pro) + 33 tRNA(Ser) + 17 tRNA(Thr) + 2 tRNA(Trp) + 23 tRNA(Val) + 23 tRNA(Asp) + 36 tRNA (Glu) + PAS_chr1-1_0237_peptide  (cytoplasm)

17092. r_PAS_chr1-1_0294_peptide_translation
   4830 H2O + 2415 ATP + 2415 GTP + 41 L-Tyrosyl-tRNA(Tyr) + 86 L-Alanyl-tRNA(Ala) + 57 L-Arginyl-tRNA(Arg) + 53 L-Asparaginyl-tRNA(Asn) + 13 L-Cysteinyl-tRNA(Cys) + 61 L-Glutaminyl-tRNA(Gln) + 61 Glycyl-tRNA(Gly) + 27 L-Histidyl-tRNA(His) + 79 L-Isoleucyl-tRNA(Ile) + 121 L-Leucyl-tRNA(Leu) + 82 L-Lysine-tRNA (Lys) + 14 L-Methionyl-tRNA (Met) + 55 L-Phenylalanyl-tRNA(Phe) + 42 L-Prolyl-tRNA(Pro) + 81 L-Seryl-tRNA(Ser) + 72 L-Threonyl-tRNA(Thr) + 19 L-Tryptophanyl-tRNA(Trp) + 85 L-Valyl-tRNA(Val) + 78 L-Aspartyl-tRNA(Asp) + 80 L-Glutamyl-tRNA(Glu) -> 4830 H+ + 4830 Phosphate + 2415 ADP + 2415 GDP + 41 tRNA(Tyr) + 86 tRNA(Ala) + 57 tRNA(Arg) + 53 tRNA(Asn) + 13 tRNA(Cys) + 61 tRNA(Gln) + 61 tRNA(Gly) + 27 tRNA(His) + 79 tRNA(Ile) + 121 tRNA(Leu) + 82 tRNA(Lys) + 14 tRNA(Met) + 55 tRNA(Phe) + 42 tRNA(Pro) + 81 tRNA(Ser) + 72 tRNA(Thr) + 19 tRNA(Trp) + 85 tRNA(Val) + 78 tRNA(Asp) + 80 tRNA (Glu) + PAS_chr1-1_0294_peptide  (cytoplasm)

17093. r_PAS_chr1-1_0367_peptide_translation
   1410 H2O + 705 ATP + 705 GTP + 10 L-Tyrosyl-tRNA(Tyr) + 15 L-Alanyl-tRNA(Ala) + 10 L-Arginyl-tRNA(Arg) + 18 L-Asparaginyl-tRNA(Asn) + 4 L-Cysteinyl-tRNA(Cys) + 18 L-Glutaminyl-tRNA(Gln) + 26 Glycyl-tRNA(Gly) + 4 L-Histidyl-tRNA(His) + 16 L-Isoleucyl-tRNA(Ile) + 33 L-Leucyl-tRNA(Leu) + 31 L-Lysine-tRNA (Lys) + 9 L-Methionyl-tRNA (Met) + 18 L-Phenylalanyl-tRNA(Phe) + 23 L-Prolyl-tRNA(Pro) + 33 L-Seryl-tRNA(Ser) + 23 L-Threonyl-tRNA(Thr) + L-Tryptophanyl-tRNA(Trp) + 20 L-Valyl-tRNA(Val) + 18 L-Aspartyl-tRNA(Asp) + 22 L-Glutamyl-tRNA(Glu) -> 1410 H+ + 1410 Phosphate + 705 ADP + 705 GDP + 10 tRNA(Tyr) + 15 tRNA(Ala) + 10 tRNA(Arg) + 18 tRNA(Asn) + 4 tRNA(Cys) + 18 tRNA(Gln) + 26 tRNA(Gly) + 4 tRNA(His) + 16 tRNA(Ile) + 33 tRNA(Leu) + 31 tRNA(Lys) + 9 tRNA(Met) + 18 tRNA(Phe) + 23 tRNA(Pro) + 33 tRNA(Ser) + 23 tRNA(Thr) + tRNA(Trp) + 20 tRNA(Val) + 18 tRNA(Asp) + 22 tRNA (Glu) + PAS_chr1-1_0367_peptide  (cytoplasm)

17094. r_PAS_chr1-1_0437_peptide_translation
   994 H2O + 497 ATP + 497 GTP + 10 L-Tyrosyl-tRNA(Tyr) + 16 L-Alanyl-tRNA(Ala) + 8 L-Arginyl-tRNA(Arg) + 13 L-Asparaginyl-tRNA(Asn) + 4 L-Cysteinyl-tRNA(Cys) + 12 L-Glutaminyl-tRNA(Gln) + 11 Glycyl-tRNA(Gly) + 7 L-Histidyl-tRNA(His) + 18 L-Isoleucyl-tRNA(Ile) + 19 L-Leucyl-tRNA(Leu) + 17 L-Lysine-tRNA (Lys) + 5 L-Methionyl-tRNA (Met) + 13 L-Phenylalanyl-tRNA(Phe) + 17 L-Prolyl-tRNA(Pro) + 20 L-Seryl-tRNA(Ser) + 16 L-Threonyl-tRNA(Thr) + 4 L-Tryptophanyl-tRNA(Trp) + 10 L-Valyl-tRNA(Val) + 16 L-Aspartyl-tRNA(Asp) + 12 L-Glutamyl-tRNA(Glu) -> 994 H+ + 994 Phosphate + 497 ADP + 497 GDP + 10 tRNA(Tyr) + 16 tRNA(Ala) + 8 tRNA(Arg) + 13 tRNA(Asn) + 4 tRNA(Cys) + 12 tRNA(Gln) + 11 tRNA(Gly) + 7 tRNA(His) + 18 tRNA(Ile) + 19 tRNA(Leu) + 17 tRNA(Lys) + 5 tRNA(Met) + 13 tRNA(Phe) + 17 tRNA(Pro) + 20 tRNA(Ser) + 16 tRNA(Thr) + 4 tRNA(Trp) + 10 tRNA(Val) + 16 tRNA(Asp) + 12 tRNA (Glu) + PAS_chr1-1_0437_peptide  (cytoplasm)

17095. r_PAS_chr1-1_0491_peptide_translation
   478 H2O + 239 ATP + 239 GTP + 5 L-Tyrosyl-tRNA(Tyr) + 5 L-Alanyl-tRNA(Ala) + 2 L-Arginyl-tRNA(Arg) + 6 L-Asparaginyl-tRNA(Asn) + 2 L-Cysteinyl-tRNA(Cys) + 4 L-Glutaminyl-tRNA(Gln) + 5 Glycyl-tRNA(Gly) + 4 L-Histidyl-tRNA(His) + 10 L-Isoleucyl-tRNA(Ile) + 11 L-Leucyl-tRNA(Leu) + 9 L-Lysine-tRNA (Lys) + 3 L-Methionyl-tRNA (Met) + 12 L-Phenylalanyl-tRNA(Phe) + 7 L-Prolyl-tRNA(Pro) + 12 L-Seryl-tRNA(Ser) + 8 L-Threonyl-tRNA(Thr) + 2 L-Tryptophanyl-tRNA(Trp) + 6 L-Valyl-tRNA(Val) + 3 L-Aspartyl-tRNA(Asp) + 3 L-Glutamyl-tRNA(Glu) -> 478 H+ + 478 Phosphate + 239 ADP + 239 GDP + 5 tRNA(Tyr) + 5 tRNA(Ala) + 2 tRNA(Arg) + 6 tRNA(Asn) + 2 tRNA(Cys) + 4 tRNA(Gln) + 5 tRNA(Gly) + 4 tRNA(His) + 10 tRNA(Ile) + 11 tRNA(Leu) + 9 tRNA(Lys) + 3 tRNA(Met) + 12 tRNA(Phe) + 7 tRNA(Pro) + 12 tRNA(Ser) + 8 tRNA(Thr) + 2 tRNA(Trp) + 6 tRNA(Val) + 3 tRNA(Asp) + 3 tRNA (Glu) + PAS_chr1-1_0491_peptide  (cytoplasm)

17096. r_PAS_chr1-3_0053_peptide_translation
   1442 H2O + 721 ATP + 721 GTP + 13 L-Tyrosyl-tRNA(Tyr) + 23 L-Alanyl-tRNA(Ala) + 26 L-Arginyl-tRNA(Arg) + 18 L-Asparaginyl-tRNA(Asn) + 16 L-Cysteinyl-tRNA(Cys) + 11 L-Glutaminyl-tRNA(Gln) + 15 Glycyl-tRNA(Gly) + 9 L-Histidyl-tRNA(His) + 11 L-Isoleucyl-tRNA(Ile) + 36 L-Leucyl-tRNA(Leu) + 28 L-Lysine-tRNA (Lys) + 8 L-Methionyl-tRNA (Met) + 16 L-Phenylalanyl-tRNA(Phe) + 12 L-Prolyl-tRNA(Pro) + 30 L-Seryl-tRNA(Ser) + 12 L-Threonyl-tRNA(Thr) + 7 L-Tryptophanyl-tRNA(Trp) + 19 L-Valyl-tRNA(Val) + 23 L-Aspartyl-tRNA(Asp) + 27 L-Glutamyl-tRNA(Glu) -> 1442 H+ + 1442 Phosphate + 721 ADP + 721 GDP + 13 tRNA(Tyr) + 23 tRNA(Ala) + 26 tRNA(Arg) + 18 tRNA(Asn) + 16 tRNA(Cys) + 11 tRNA(Gln) + 15 tRNA(Gly) + 9 tRNA(His) + 11 tRNA(Ile) + 36 tRNA(Leu) + 28 tRNA(Lys) + 8 tRNA(Met) + 16 tRNA(Phe) + 12 tRNA(Pro) + 30 tRNA(Ser) + 12 tRNA(Thr) + 7 tRNA(Trp) + 19 tRNA(Val) + 23 tRNA(Asp) + 27 tRNA (Glu) + PAS_chr1-3_0053_peptide  (cytoplasm)

17097. r_PAS_chr1-3_0057_peptide_translation
   1162 H2O + 581 ATP + 581 GTP + 6 L-Tyrosyl-tRNA(Tyr) + 24 L-Alanyl-tRNA(Ala) + 10 L-Arginyl-tRNA(Arg) + 12 L-Asparaginyl-tRNA(Asn) + 5 L-Cysteinyl-tRNA(Cys) + 9 L-Glutaminyl-tRNA(Gln) + 23 Glycyl-tRNA(Gly) + 9 L-Histidyl-tRNA(His) + 20 L-Isoleucyl-tRNA(Ile) + 18 L-Leucyl-tRNA(Leu) + 20 L-Lysine-tRNA (Lys) + 2 L-Methionyl-tRNA (Met) + 7 L-Phenylalanyl-tRNA(Phe) + 10 L-Prolyl-tRNA(Pro) + 26 L-Seryl-tRNA(Ser) + 11 L-Threonyl-tRNA(Thr) + 15 L-Tryptophanyl-tRNA(Trp) + 25 L-Valyl-tRNA(Val) + 21 L-Aspartyl-tRNA(Asp) + 17 L-Glutamyl-tRNA(Glu) -> 1162 H+ + 1162 Phosphate + 581 ADP + 581 GDP + 6 tRNA(Tyr) + 24 tRNA(Ala) + 10 tRNA(Arg) + 12 tRNA(Asn) + 5 tRNA(Cys) + 9 tRNA(Gln) + 23 tRNA(Gly) + 9 tRNA(His) + 20 tRNA(Ile) + 18 tRNA(Leu) + 20 tRNA(Lys) + 2 tRNA(Met) + 7 tRNA(Phe) + 10 tRNA(Pro) + 26 tRNA(Ser) + 11 tRNA(Thr) + 15 tRNA(Trp) + 25 tRNA(Val) + 21 tRNA(Asp) + 17 tRNA (Glu) + PAS_chr1-3_0057_peptide  (cytoplasm)

17098. r_PAS_chr1-3_0080_peptide_translation
   766 H2O + 383 ATP + 383 GTP + 7 L-Tyrosyl-tRNA(Tyr) + 8 L-Alanyl-tRNA(Ala) + 6 L-Arginyl-tRNA(Arg) + 15 L-Asparaginyl-tRNA(Asn) + 2 L-Cysteinyl-tRNA(Cys) + 5 L-Glutaminyl-tRNA(Gln) + 11 Glycyl-tRNA(Gly) + 13 L-Isoleucyl-tRNA(Ile) + 21 L-Leucyl-tRNA(Leu) + 18 L-Lysine-tRNA (Lys) + 5 L-Methionyl-tRNA (Met) + 10 L-Phenylalanyl-tRNA(Phe) + 6 L-Prolyl-tRNA(Pro) + 9 L-Seryl-tRNA(Ser) + 9 L-Threonyl-tRNA(Thr) + L-Tryptophanyl-tRNA(Trp) + 15 L-Valyl-tRNA(Val) + 14 L-Aspartyl-tRNA(Asp) + 16 L-Glutamyl-tRNA(Glu) -> 766 H+ + 766 Phosphate + 383 ADP + 383 GDP + 7 tRNA(Tyr) + 8 tRNA(Ala) + 6 tRNA(Arg) + 15 tRNA(Asn) + 2 tRNA(Cys) + 5 tRNA(Gln) + 11 tRNA(Gly) + 13 tRNA(Ile) + 21 tRNA(Leu) + 18 tRNA(Lys) + 5 tRNA(Met) + 10 tRNA(Phe) + 6 tRNA(Pro) + 9 tRNA(Ser) + 9 tRNA(Thr) + tRNA(Trp) + 15 tRNA(Val) + 14 tRNA(Asp) + 16 tRNA (Glu) + PAS_chr1-3_0080_peptide  (cytoplasm)

17099. r_PAS_chr1-3_0091_peptide_translation
   962 H2O + 481 ATP + 481 GTP + 8 L-Tyrosyl-tRNA(Tyr) + 13 L-Alanyl-tRNA(Ala) + 14 L-Arginyl-tRNA(Arg) + 20 L-Asparaginyl-tRNA(Asn) + 3 L-Cysteinyl-tRNA(Cys) + 9 L-Glutaminyl-tRNA(Gln) + 13 Glycyl-tRNA(Gly) + 5 L-Histidyl-tRNA(His) + 18 L-Isoleucyl-tRNA(Ile) + 21 L-Leucyl-tRNA(Leu) + 10 L-Lysine-tRNA (Lys) + 6 L-Methionyl-tRNA (Met) + 14 L-Phenylalanyl-tRNA(Phe) + 8 L-Prolyl-tRNA(Pro) + 20 L-Seryl-tRNA(Ser) + 14 L-Threonyl-tRNA(Thr) + 2 L-Tryptophanyl-tRNA(Trp) + 13 L-Valyl-tRNA(Val) + 12 L-Aspartyl-tRNA(Asp) + 17 L-Glutamyl-tRNA(Glu) -> 962 H+ + 962 Phosphate + 481 ADP + 481 GDP + 8 tRNA(Tyr) + 13 tRNA(Ala) + 14 tRNA(Arg) + 20 tRNA(Asn) + 3 tRNA(Cys) + 9 tRNA(Gln) + 13 tRNA(Gly) + 5 tRNA(His) + 18 tRNA(Ile) + 21 tRNA(Leu) + 10 tRNA(Lys) + 6 tRNA(Met) + 14 tRNA(Phe) + 8 tRNA(Pro) + 20 tRNA(Ser) + 14 tRNA(Thr) + 2 tRNA(Trp) + 13 tRNA(Val) + 12 tRNA(Asp) + 17 tRNA (Glu) + PAS_chr1-3_0091_peptide  (cytoplasm)

17100. r_PAS_chr1-3_0140_peptide_translation
   614 H2O + 307 ATP + 307 GTP + 9 L-Tyrosyl-tRNA(Tyr) + 7 L-Alanyl-tRNA(Ala) + 8 L-Arginyl-tRNA(Arg) + 5 L-Asparaginyl-tRNA(Asn) + 2 L-Cysteinyl-tRNA(Cys) + 9 L-Glutaminyl-tRNA(Gln) + 5 Glycyl-tRNA(Gly) + 3 L-Histidyl-tRNA(His) + 13 L-Isoleucyl-tRNA(Ile) + 21 L-Leucyl-tRNA(Leu) + 15 L-Lysine-tRNA (Lys) + 5 L-Methionyl-tRNA (Met) + 5 L-Phenylalanyl-tRNA(Phe) + 6 L-Seryl-tRNA(Ser) + 5 L-Threonyl-tRNA(Thr) + L-Tryptophanyl-tRNA(Trp) + 10 L-Valyl-tRNA(Val) + 11 L-Aspartyl-tRNA(Asp) + 13 L-Glutamyl-tRNA(Glu) -> 614 H+ + 614 Phosphate + 307 ADP + 307 GDP + 9 tRNA(Tyr) + 7 tRNA(Ala) + 8 tRNA(Arg) + 5 tRNA(Asn) + 2 tRNA(Cys) + 9 tRNA(Gln) + 5 tRNA(Gly) + 3 tRNA(His) + 13 tRNA(Ile) + 21 tRNA(Leu) + 15 tRNA(Lys) + 5 tRNA(Met) + 5 tRNA(Phe) + 6 tRNA(Ser) + 5 tRNA(Thr) + tRNA(Trp) + 10 tRNA(Val) + 11 tRNA(Asp) + 13 tRNA (Glu) + PAS_chr1-3_0140_peptide  (cytoplasm)

17101. r_PAS_chr1-3_0161_peptide_translation
   534 H2O + 267 ATP + 267 GTP + 3 L-Tyrosyl-tRNA(Tyr) + 4 L-Alanyl-tRNA(Ala) + 8 L-Arginyl-tRNA(Arg) + 8 L-Asparaginyl-tRNA(Asn) + 5 L-Glutaminyl-tRNA(Gln) + 3 Glycyl-tRNA(Gly) + 2 L-Histidyl-tRNA(His) + 3 L-Isoleucyl-tRNA(Ile) + 18 L-Leucyl-tRNA(Leu) + 11 L-Lysine-tRNA (Lys) + 9 L-Methionyl-tRNA (Met) + 8 L-Phenylalanyl-tRNA(Phe) + 2 L-Prolyl-tRNA(Pro) + 19 L-Seryl-tRNA(Ser) + 7 L-Threonyl-tRNA(Thr) + 5 L-Tryptophanyl-tRNA(Trp) + 4 L-Valyl-tRNA(Val) + 8 L-Aspartyl-tRNA(Asp) + 6 L-Glutamyl-tRNA(Glu) -> 534 H+ + 534 Phosphate + 267 ADP + 267 GDP + 3 tRNA(Tyr) + 4 tRNA(Ala) + 8 tRNA(Arg) + 8 tRNA(Asn) + 5 tRNA(Gln) + 3 tRNA(Gly) + 2 tRNA(His) + 3 tRNA(Ile) + 18 tRNA(Leu) + 11 tRNA(Lys) + 9 tRNA(Met) + 8 tRNA(Phe) + 2 tRNA(Pro) + 19 tRNA(Ser) + 7 tRNA(Thr) + 5 tRNA(Trp) + 4 tRNA(Val) + 8 tRNA(Asp) + 6 tRNA (Glu) + PAS_chr1-3_0161_peptide  (cytoplasm)

17102. r_PAS_chr1-3_0202_peptide_translation
   1918 H2O + 959 ATP + 959 GTP + 17 L-Tyrosyl-tRNA(Tyr) + 31 L-Alanyl-tRNA(Ala) + 15 L-Arginyl-tRNA(Arg) + 10 L-Asparaginyl-tRNA(Asn) + 3 L-Cysteinyl-tRNA(Cys) + 22 L-Glutaminyl-tRNA(Gln) + 41 Glycyl-tRNA(Gly) + 3 L-Histidyl-tRNA(His) + 35 L-Isoleucyl-tRNA(Ile) + 60 L-Leucyl-tRNA(Leu) + 23 L-Lysine-tRNA (Lys) + 17 L-Methionyl-tRNA (Met) + 33 L-Phenylalanyl-tRNA(Phe) + 24 L-Prolyl-tRNA(Pro) + 36 L-Seryl-tRNA(Ser) + 32 L-Threonyl-tRNA(Thr) + 5 L-Tryptophanyl-tRNA(Trp) + 39 L-Valyl-tRNA(Val) + 15 L-Aspartyl-tRNA(Asp) + 18 L-Glutamyl-tRNA(Glu) -> 1918 H+ + 1918 Phosphate + 959 ADP + 959 GDP + 17 tRNA(Tyr) + 31 tRNA(Ala) + 15 tRNA(Arg) + 10 tRNA(Asn) + 3 tRNA(Cys) + 22 tRNA(Gln) + 41 tRNA(Gly) + 3 tRNA(His) + 35 tRNA(Ile) + 60 tRNA(Leu) + 23 tRNA(Lys) + 17 tRNA(Met) + 33 tRNA(Phe) + 24 tRNA(Pro) + 36 tRNA(Ser) + 32 tRNA(Thr) + 5 tRNA(Trp) + 39 tRNA(Val) + 15 tRNA(Asp) + 18 tRNA (Glu) + PAS_chr1-3_0202_peptide  (cytoplasm)

17103. r_PAS_chr1-3_0209_peptide_translation
   1086 H2O + 543 ATP + 543 GTP + 10 L-Tyrosyl-tRNA(Tyr) + 16 L-Alanyl-tRNA(Ala) + 9 L-Arginyl-tRNA(Arg) + 22 L-Asparaginyl-tRNA(Asn) + L-Cysteinyl-tRNA(Cys) + 28 L-Glutaminyl-tRNA(Gln) + 9 Glycyl-tRNA(Gly) + L-Histidyl-tRNA(His) + 24 L-Isoleucyl-tRNA(Ile) + 35 L-Leucyl-tRNA(Leu) + 17 L-Lysine-tRNA (Lys) + 7 L-Methionyl-tRNA (Met) + 13 L-Phenylalanyl-tRNA(Phe) + 3 L-Prolyl-tRNA(Pro) + 13 L-Seryl-tRNA(Ser) + 5 L-Threonyl-tRNA(Thr) + 2 L-Tryptophanyl-tRNA(Trp) + 12 L-Valyl-tRNA(Val) + 18 L-Aspartyl-tRNA(Asp) + 26 L-Glutamyl-tRNA(Glu) -> 1086 H+ + 1086 Phosphate + 543 ADP + 543 GDP + 10 tRNA(Tyr) + 16 tRNA(Ala) + 9 tRNA(Arg) + 22 tRNA(Asn) + tRNA(Cys) + 28 tRNA(Gln) + 9 tRNA(Gly) + tRNA(His) + 24 tRNA(Ile) + 35 tRNA(Leu) + 17 tRNA(Lys) + 7 tRNA(Met) + 13 tRNA(Phe) + 3 tRNA(Pro) + 13 tRNA(Ser) + 5 tRNA(Thr) + 2 tRNA(Trp) + 12 tRNA(Val) + 18 tRNA(Asp) + 26 tRNA (Glu) + PAS_chr1-3_0209_peptide  (cytoplasm)

17104. r_PAS_chr1-3_0236_peptide_translation
   762 H2O + 381 ATP + 381 GTP + 11 L-Tyrosyl-tRNA(Tyr) + 9 L-Alanyl-tRNA(Ala) + 10 L-Arginyl-tRNA(Arg) + 3 L-Asparaginyl-tRNA(Asn) + 3 L-Cysteinyl-tRNA(Cys) + 10 L-Glutaminyl-tRNA(Gln) + 6 Glycyl-tRNA(Gly) + 4 L-Histidyl-tRNA(His) + 13 L-Isoleucyl-tRNA(Ile) + 27 L-Leucyl-tRNA(Leu) + 11 L-Lysine-tRNA (Lys) + 6 L-Methionyl-tRNA (Met) + 16 L-Phenylalanyl-tRNA(Phe) + 10 L-Prolyl-tRNA(Pro) + 10 L-Seryl-tRNA(Ser) + 5 L-Threonyl-tRNA(Thr) + 5 L-Tryptophanyl-tRNA(Trp) + 12 L-Valyl-tRNA(Val) + 11 L-Aspartyl-tRNA(Asp) + 8 L-Glutamyl-tRNA(Glu) -> 762 H+ + 762 Phosphate + 381 ADP + 381 GDP + 11 tRNA(Tyr) + 9 tRNA(Ala) + 10 tRNA(Arg) + 3 tRNA(Asn) + 3 tRNA(Cys) + 10 tRNA(Gln) + 6 tRNA(Gly) + 4 tRNA(His) + 13 tRNA(Ile) + 27 tRNA(Leu) + 11 tRNA(Lys) + 6 tRNA(Met) + 16 tRNA(Phe) + 10 tRNA(Pro) + 10 tRNA(Ser) + 5 tRNA(Thr) + 5 tRNA(Trp) + 12 tRNA(Val) + 11 tRNA(Asp) + 8 tRNA (Glu) + PAS_chr1-3_0236_peptide  (cytoplasm)

17105. r_PAS_chr1-4_0010_peptide_translation
   2686 H2O + 1343 ATP + 1343 GTP + 20 L-Tyrosyl-tRNA(Tyr) + 38 L-Alanyl-tRNA(Ala) + 31 L-Arginyl-tRNA(Arg) + 34 L-Asparaginyl-tRNA(Asn) + 9 L-Cysteinyl-tRNA(Cys) + 27 L-Glutaminyl-tRNA(Gln) + 15 Glycyl-tRNA(Gly) + 8 L-Histidyl-tRNA(His) + 58 L-Isoleucyl-tRNA(Ile) + 84 L-Leucyl-tRNA(Leu) + 43 L-Lysine-tRNA (Lys) + 15 L-Methionyl-tRNA (Met) + 23 L-Phenylalanyl-tRNA(Phe) + 31 L-Prolyl-tRNA(Pro) + 56 L-Seryl-tRNA(Ser) + 35 L-Threonyl-tRNA(Thr) + 3 L-Tryptophanyl-tRNA(Trp) + 51 L-Valyl-tRNA(Val) + 40 L-Aspartyl-tRNA(Asp) + 50 L-Glutamyl-tRNA(Glu) -> 2686 H+ + 2686 Phosphate + 1343 ADP + 1343 GDP + 20 tRNA(Tyr) + 38 tRNA(Ala) + 31 tRNA(Arg) + 34 tRNA(Asn) + 9 tRNA(Cys) + 27 tRNA(Gln) + 15 tRNA(Gly) + 8 tRNA(His) + 58 tRNA(Ile) + 84 tRNA(Leu) + 43 tRNA(Lys) + 15 tRNA(Met) + 23 tRNA(Phe) + 31 tRNA(Pro) + 56 tRNA(Ser) + 35 tRNA(Thr) + 3 tRNA(Trp) + 51 tRNA(Val) + 40 tRNA(Asp) + 50 tRNA (Glu) + PAS_chr1-4_0010_peptide  (cytoplasm)

17106. r_PAS_chr1-4_0034_peptide_translation
   1246 H2O + 623 ATP + 623 GTP + 15 L-Tyrosyl-tRNA(Tyr) + 12 L-Alanyl-tRNA(Ala) + 16 L-Arginyl-tRNA(Arg) + 17 L-Asparaginyl-tRNA(Asn) + 5 L-Cysteinyl-tRNA(Cys) + 12 L-Glutaminyl-tRNA(Gln) + 14 Glycyl-tRNA(Gly) + 9 L-Histidyl-tRNA(His) + 26 L-Isoleucyl-tRNA(Ile) + 28 L-Leucyl-tRNA(Leu) + 16 L-Lysine-tRNA (Lys) + 9 L-Methionyl-tRNA (Met) + 17 L-Phenylalanyl-tRNA(Phe) + 19 L-Prolyl-tRNA(Pro) + 21 L-Seryl-tRNA(Ser) + 11 L-Threonyl-tRNA(Thr) + 3 L-Tryptophanyl-tRNA(Trp) + 20 L-Valyl-tRNA(Val) + 16 L-Aspartyl-tRNA(Asp) + 25 L-Glutamyl-tRNA(Glu) -> 1246 H+ + 1246 Phosphate + 623 ADP + 623 GDP + 15 tRNA(Tyr) + 12 tRNA(Ala) + 16 tRNA(Arg) + 17 tRNA(Asn) + 5 tRNA(Cys) + 12 tRNA(Gln) + 14 tRNA(Gly) + 9 tRNA(His) + 26 tRNA(Ile) + 28 tRNA(Leu) + 16 tRNA(Lys) + 9 tRNA(Met) + 17 tRNA(Phe) + 19 tRNA(Pro) + 21 tRNA(Ser) + 11 tRNA(Thr) + 3 tRNA(Trp) + 20 tRNA(Val) + 16 tRNA(Asp) + 25 tRNA (Glu) + PAS_chr1-4_0034_peptide  (cytoplasm)

17107. r_PAS_chr1-4_0037_peptide_translation
   2738 H2O + 1369 ATP + 1369 GTP + 33 L-Tyrosyl-tRNA(Tyr) + 40 L-Alanyl-tRNA(Ala) + 24 L-Arginyl-tRNA(Arg) + 36 L-Asparaginyl-tRNA(Asn) + 6 L-Cysteinyl-tRNA(Cys) + 21 L-Glutaminyl-tRNA(Gln) + 47 Glycyl-tRNA(Gly) + 13 L-Histidyl-tRNA(His) + 44 L-Isoleucyl-tRNA(Ile) + 65 L-Leucyl-tRNA(Leu) + 61 L-Lysine-tRNA (Lys) + 11 L-Methionyl-tRNA (Met) + 35 L-Phenylalanyl-tRNA(Phe) + 37 L-Prolyl-tRNA(Pro) + 41 L-Seryl-tRNA(Ser) + 32 L-Threonyl-tRNA(Thr) + 4 L-Tryptophanyl-tRNA(Trp) + 31 L-Valyl-tRNA(Val) + 43 L-Aspartyl-tRNA(Asp) + 60 L-Glutamyl-tRNA(Glu) -> 2738 H+ + 2738 Phosphate + 1369 ADP + 1369 GDP + 33 tRNA(Tyr) + 40 tRNA(Ala) + 24 tRNA(Arg) + 36 tRNA(Asn) + 6 tRNA(Cys) + 21 tRNA(Gln) + 47 tRNA(Gly) + 13 tRNA(His) + 44 tRNA(Ile) + 65 tRNA(Leu) + 61 tRNA(Lys) + 11 tRNA(Met) + 35 tRNA(Phe) + 37 tRNA(Pro) + 41 tRNA(Ser) + 32 tRNA(Thr) + 4 tRNA(Trp) + 31 tRNA(Val) + 43 tRNA(Asp) + 60 tRNA (Glu) + PAS_chr1-4_0037_peptide  (cytoplasm)

17108. r_PAS_chr1-4_0091_peptide_translation
   874 H2O + 437 ATP + 437 GTP + 7 L-Tyrosyl-tRNA(Tyr) + 7 L-Alanyl-tRNA(Ala) + 12 L-Arginyl-tRNA(Arg) + 7 L-Asparaginyl-tRNA(Asn) + 3 L-Cysteinyl-tRNA(Cys) + 8 L-Glutaminyl-tRNA(Gln) + 12 Glycyl-tRNA(Gly) + 4 L-Histidyl-tRNA(His) + 12 L-Isoleucyl-tRNA(Ile) + 26 L-Leucyl-tRNA(Leu) + 30 L-Lysine-tRNA (Lys) + 7 L-Methionyl-tRNA (Met) + 5 L-Phenylalanyl-tRNA(Phe) + 7 L-Prolyl-tRNA(Pro) + 13 L-Seryl-tRNA(Ser) + 8 L-Threonyl-tRNA(Thr) + 2 L-Tryptophanyl-tRNA(Trp) + 14 L-Valyl-tRNA(Val) + 18 L-Aspartyl-tRNA(Asp) + 16 L-Glutamyl-tRNA(Glu) -> 874 H+ + 874 Phosphate + 437 ADP + 437 GDP + 7 tRNA(Tyr) + 7 tRNA(Ala) + 12 tRNA(Arg) + 7 tRNA(Asn) + 3 tRNA(Cys) + 8 tRNA(Gln) + 12 tRNA(Gly) + 4 tRNA(His) + 12 tRNA(Ile) + 26 tRNA(Leu) + 30 tRNA(Lys) + 7 tRNA(Met) + 5 tRNA(Phe) + 7 tRNA(Pro) + 13 tRNA(Ser) + 8 tRNA(Thr) + 2 tRNA(Trp) + 14 tRNA(Val) + 18 tRNA(Asp) + 16 tRNA (Glu) + PAS_chr1-4_0091_peptide  (cytoplasm)

17109. r_PAS_chr1-4_0113_peptide_translation
   1410 H2O + 705 ATP + 705 GTP + 9 L-Tyrosyl-tRNA(Tyr) + 39 L-Alanyl-tRNA(Ala) + 5 L-Arginyl-tRNA(Arg) + 19 L-Asparaginyl-tRNA(Asn) + L-Cysteinyl-tRNA(Cys) + 17 L-Glutaminyl-tRNA(Gln) + 36 Glycyl-tRNA(Gly) + 2 L-Histidyl-tRNA(His) + 12 L-Isoleucyl-tRNA(Ile) + 30 L-Leucyl-tRNA(Leu) + 29 L-Lysine-tRNA (Lys) + 13 L-Methionyl-tRNA (Met) + 7 L-Phenylalanyl-tRNA(Phe) + 13 L-Prolyl-tRNA(Pro) + 43 L-Seryl-tRNA(Ser) + 14 L-Threonyl-tRNA(Thr) + 15 L-Valyl-tRNA(Val) + 22 L-Aspartyl-tRNA(Asp) + 26 L-Glutamyl-tRNA(Glu) -> 1410 H+ + 1410 Phosphate + 705 ADP + 705 GDP + 9 tRNA(Tyr) + 39 tRNA(Ala) + 5 tRNA(Arg) + 19 tRNA(Asn) + tRNA(Cys) + 17 tRNA(Gln) + 36 tRNA(Gly) + 2 tRNA(His) + 12 tRNA(Ile) + 30 tRNA(Leu) + 29 tRNA(Lys) + 13 tRNA(Met) + 7 tRNA(Phe) + 13 tRNA(Pro) + 43 tRNA(Ser) + 14 tRNA(Thr) + 15 tRNA(Val) + 22 tRNA(Asp) + 26 tRNA (Glu) + PAS_chr1-4_0113_peptide  (cytoplasm)

17110. r_PAS_chr1-4_0134_peptide_translation
   2274 H2O + 1137 ATP + 1137 GTP + 24 L-Tyrosyl-tRNA(Tyr) + 34 L-Alanyl-tRNA(Ala) + 32 L-Arginyl-tRNA(Arg) + 34 L-Asparaginyl-tRNA(Asn) + 2 L-Cysteinyl-tRNA(Cys) + 29 L-Glutaminyl-tRNA(Gln) + 19 Glycyl-tRNA(Gly) + 17 L-Histidyl-tRNA(His) + 40 L-Isoleucyl-tRNA(Ile) + 63 L-Leucyl-tRNA(Leu) + 46 L-Lysine-tRNA (Lys) + 7 L-Methionyl-tRNA (Met) + 18 L-Phenylalanyl-tRNA(Phe) + 16 L-Prolyl-tRNA(Pro) + 45 L-Seryl-tRNA(Ser) + 22 L-Threonyl-tRNA(Thr) + 4 L-Tryptophanyl-tRNA(Trp) + 36 L-Valyl-tRNA(Val) + 42 L-Aspartyl-tRNA(Asp) + 38 L-Glutamyl-tRNA(Glu) -> 2274 H+ + 2274 Phosphate + 1137 ADP + 1137 GDP + 24 tRNA(Tyr) + 34 tRNA(Ala) + 32 tRNA(Arg) + 34 tRNA(Asn) + 2 tRNA(Cys) + 29 tRNA(Gln) + 19 tRNA(Gly) + 17 tRNA(His) + 40 tRNA(Ile) + 63 tRNA(Leu) + 46 tRNA(Lys) + 7 tRNA(Met) + 18 tRNA(Phe) + 16 tRNA(Pro) + 45 tRNA(Ser) + 22 tRNA(Thr) + 4 tRNA(Trp) + 36 tRNA(Val) + 42 tRNA(Asp) + 38 tRNA (Glu) + PAS_chr1-4_0134_peptide  (cytoplasm)

17111. r_PAS_chr1-4_0158_peptide_translation
   874 H2O + 437 ATP + 437 GTP + 3 L-Tyrosyl-tRNA(Tyr) + 15 L-Alanyl-tRNA(Ala) + 7 L-Arginyl-tRNA(Arg) + 7 L-Asparaginyl-tRNA(Asn) + 6 L-Glutaminyl-tRNA(Gln) + 9 Glycyl-tRNA(Gly) + 3 L-Histidyl-tRNA(His) + 6 L-Isoleucyl-tRNA(Ile) + 16 L-Leucyl-tRNA(Leu) + 27 L-Lysine-tRNA (Lys) + 2 L-Methionyl-tRNA (Met) + 13 L-Phenylalanyl-tRNA(Phe) + 8 L-Prolyl-tRNA(Pro) + 16 L-Seryl-tRNA(Ser) + 9 L-Threonyl-tRNA(Thr) + 2 L-Tryptophanyl-tRNA(Trp) + 10 L-Valyl-tRNA(Val) + 26 L-Aspartyl-tRNA(Asp) + 33 L-Glutamyl-tRNA(Glu) -> 874 H+ + 874 Phosphate + 437 ADP + 437 GDP + 3 tRNA(Tyr) + 15 tRNA(Ala) + 7 tRNA(Arg) + 7 tRNA(Asn) + 6 tRNA(Gln) + 9 tRNA(Gly) + 3 tRNA(His) + 6 tRNA(Ile) + 16 tRNA(Leu) + 27 tRNA(Lys) + 2 tRNA(Met) + 13 tRNA(Phe) + 8 tRNA(Pro) + 16 tRNA(Ser) + 9 tRNA(Thr) + 2 tRNA(Trp) + 10 tRNA(Val) + 26 tRNA(Asp) + 33 tRNA (Glu) + PAS_chr1-4_0158_peptide  (cytoplasm)

17112. r_PAS_chr1-4_0210_peptide_translation
   2506 H2O + 1253 ATP + 1253 GTP + 28 L-Tyrosyl-tRNA(Tyr) + 32 L-Alanyl-tRNA(Ala) + 33 L-Arginyl-tRNA(Arg) + 37 L-Asparaginyl-tRNA(Asn) + 2 L-Cysteinyl-tRNA(Cys) + 19 L-Glutaminyl-tRNA(Gln) + 24 Glycyl-tRNA(Gly) + 9 L-Histidyl-tRNA(His) + 39 L-Isoleucyl-tRNA(Ile) + 87 L-Leucyl-tRNA(Leu) + 65 L-Lysine-tRNA (Lys) + 6 L-Methionyl-tRNA (Met) + 18 L-Phenylalanyl-tRNA(Phe) + 20 L-Prolyl-tRNA(Pro) + 55 L-Seryl-tRNA(Ser) + 33 L-Threonyl-tRNA(Thr) + L-Tryptophanyl-tRNA(Trp) + 29 L-Valyl-tRNA(Val) + 41 L-Aspartyl-tRNA(Asp) + 48 L-Glutamyl-tRNA(Glu) -> 2506 H+ + 2506 Phosphate + 1253 ADP + 1253 GDP + 28 tRNA(Tyr) + 32 tRNA(Ala) + 33 tRNA(Arg) + 37 tRNA(Asn) + 2 tRNA(Cys) + 19 tRNA(Gln) + 24 tRNA(Gly) + 9 tRNA(His) + 39 tRNA(Ile) + 87 tRNA(Leu) + 65 tRNA(Lys) + 6 tRNA(Met) + 18 tRNA(Phe) + 20 tRNA(Pro) + 55 tRNA(Ser) + 33 tRNA(Thr) + tRNA(Trp) + 29 tRNA(Val) + 41 tRNA(Asp) + 48 tRNA (Glu) + PAS_chr1-4_0210_peptide  (cytoplasm)

17113. r_PAS_chr1-4_0231_peptide_translation
   5330 H2O + 2665 ATP + 2665 GTP + 28 L-Tyrosyl-tRNA(Tyr) + 119 L-Alanyl-tRNA(Ala) + 48 L-Arginyl-tRNA(Arg) + 95 L-Asparaginyl-tRNA(Asn) + 2 L-Cysteinyl-tRNA(Cys) + 75 L-Glutaminyl-tRNA(Gln) + 77 Glycyl-tRNA(Gly) + 20 L-Histidyl-tRNA(His) + 62 L-Isoleucyl-tRNA(Ile) + 114 L-Leucyl-tRNA(Leu) + 61 L-Lysine-tRNA (Lys) + 7 L-Methionyl-tRNA (Met) + 50 L-Phenylalanyl-tRNA(Phe) + 107 L-Prolyl-tRNA(Pro) + 176 L-Seryl-tRNA(Ser) + 89 L-Threonyl-tRNA(Thr) + 20 L-Tryptophanyl-tRNA(Trp) + 68 L-Valyl-tRNA(Val) + 58 L-Aspartyl-tRNA(Asp) + 56 L-Glutamyl-tRNA(Glu) -> 5330 H+ + 5330 Phosphate + 2665 ADP + 2665 GDP + 28 tRNA(Tyr) + 119 tRNA(Ala) + 48 tRNA(Arg) + 95 tRNA(Asn) + 2 tRNA(Cys) + 75 tRNA(Gln) + 77 tRNA(Gly) + 20 tRNA(His) + 62 tRNA(Ile) + 114 tRNA(Leu) + 61 tRNA(Lys) + 7 tRNA(Met) + 50 tRNA(Phe) + 107 tRNA(Pro) + 176 tRNA(Ser) + 89 tRNA(Thr) + 20 tRNA(Trp) + 68 tRNA(Val) + 58 tRNA(Asp) + 56 tRNA (Glu) + PAS_chr1-4_0231_peptide  (cytoplasm)

17114. r_PAS_chr1-4_0317_peptide_translation
   766 H2O + 383 ATP + 383 GTP + 6 L-Tyrosyl-tRNA(Tyr) + 10 L-Alanyl-tRNA(Ala) + 6 L-Arginyl-tRNA(Arg) + 11 L-Asparaginyl-tRNA(Asn) + L-Cysteinyl-tRNA(Cys) + 9 L-Glutaminyl-tRNA(Gln) + 9 Glycyl-tRNA(Gly) + 2 L-Histidyl-tRNA(His) + 13 L-Isoleucyl-tRNA(Ile) + 17 L-Leucyl-tRNA(Leu) + 13 L-Lysine-tRNA (Lys) + 3 L-Methionyl-tRNA (Met) + 10 L-Phenylalanyl-tRNA(Phe) + 6 L-Prolyl-tRNA(Pro) + 14 L-Seryl-tRNA(Ser) + 10 L-Threonyl-tRNA(Thr) + 22 L-Valyl-tRNA(Val) + 15 L-Aspartyl-tRNA(Asp) + 14 L-Glutamyl-tRNA(Glu) -> 766 H+ + 766 Phosphate + 383 ADP + 383 GDP + 6 tRNA(Tyr) + 10 tRNA(Ala) + 6 tRNA(Arg) + 11 tRNA(Asn) + tRNA(Cys) + 9 tRNA(Gln) + 9 tRNA(Gly) + 2 tRNA(His) + 13 tRNA(Ile) + 17 tRNA(Leu) + 13 tRNA(Lys) + 3 tRNA(Met) + 10 tRNA(Phe) + 6 tRNA(Pro) + 14 tRNA(Ser) + 10 tRNA(Thr) + 22 tRNA(Val) + 15 tRNA(Asp) + 14 tRNA (Glu) + PAS_chr1-4_0317_peptide  (cytoplasm)